Valine, leucine, and isoleucine metabolism in Escherichia coli str. K-12 substr. MG1655
Subsystem of EX_acgam_e13.33-EX_phe__L_e15.0Context_Model (extrevaro/e-merlin), a genome-scale metabolic model of Escherichia coli str. K-12 substr. MG1655. It holds 9 reactions and 9 genes.
The model file names no subsystems; reactions are grouped by the subsystem or pathway that their identifiers have in BiGG, VMH, KEGG or MetaCyc, so a group may be only a fragment of its pathway.

- H+ + 2 Pyruvate => (S)-2-Acetolactate + CO2 in the cytosol. Acetolactate synthase (EC 2.2.1.6), encoded by (ilvI and ilvH) or (ilvN and ilvB).
- (R)-2,3-Dihydroxy-3-methylbutanoate + NADP+ <=> (S)-2-Acetolactate + H+ + NADPH in the cytosol. Ketol-acid reductoisomerase (2,3-dihydroxy-3-methylbutanoate) (EC 1.1.1.383, 1.1.1.86), encoded by ilvC.
- (R)-2,3-Dihydroxy-3-methylbutanoate => 3-Methyl-2-oxobutanoate + H2O in the cytosol. Dihydroxy-acid dehydratase (2,3-dihydroxy-3-methylbutanoate) (EC 4.2.1.9), encoded by ilvD.
- 2-Oxoglutarate + L-Valine <=> 3-Methyl-2-oxobutanoate + L-Glutamate in the cytosol. Valine transaminase (EC 2.6.1.42, 2.6.1.6), encoded by ilvE.
- 2-Oxoglutarate + L-Isoleucine <=> (S)-3-Methyl-2-oxopentanoate + L-Glutamate in the cytosol. Isoleucine transaminase (EC 2.6.1.42), encoded by ilvE.
- L-Threonine => 2-Oxobutanoate + Ammonium in the cytosol. L-threonine deaminase (EC 4.3.1.19), encoded by tdcB or ilvA.
- 2-Oxobutanoate + H+ + Pyruvate => (S)-2-Aceto-2-hydroxybutanoate + CO2 in the cytosol. 2-aceto-2-hydroxybutanoate synthase (EC 2.2.1.6), encoded by (ilvI and ilvH) or (ilvN and ilvB).
- (S)-2-Aceto-2-hydroxybutanoate + H+ + NADPH <=> (R)-2,3-Dihydroxy-3-methylpentanoate + NADP+ in the cytosol. Ketol-acid reductoisomerase (2-Acetolactate) (EC 1.1.1.86), encoded by ilvC.
- (R)-2,3-Dihydroxy-3-methylpentanoate => (S)-3-Methyl-2-oxopentanoate + H2O in the cytosol. Dihydroxy-acid dehydratase (2,3-dihydroxy-3-methylpentanoate) (EC 4.2.1.9), encoded by ilvD.

Genes: ilvI, ilvH, ilvN, ilvB, ilvD, ilvC, ilvE, tdcB, ilvA